AGORA2 Escherichia coli KTE58: Glutamate metabolism
Organism: Escherichia coli KTE58
12 reactions and 22 genes.

- D-Glutamate ⇌ 5-Oxo-D-proline + H2O in the cytosol. D-Glutamate hydro-lyase (cyclizing), encoded by A1SO_RS08500.
- D-Glutamate ⇌ L-glutamate in the cytosol. glutamate racemase (EC 5.1.1.3), encoded by 1182665.3.5010.peg.
- 4-Aminobutanoate + 2-Oxoglutarate ⇌ L-glutamate + Succinic semialdehyde in the cytosol. 4-aminobutyrate transaminase (EC 2.6.1.19), encoded by A1SO_RS08090.
- 2-Oxoglutarate + L-alanine ⇌ L-glutamate + Pyruvate in the cytosol. L-Alanine Transaminase (EC 2.6.1.2), encoded by 1182665.3.3103.peg.
- ATP + L-glutamate + H+ ⇌ ADP + L-Glutamyl 1-phosphate in the cytosol. ATP:L-glutamate 1-phosphotransferase, encoded by WP_000111269.1 or A1SO_RS06755.
- ATP + L-glutamate + Ammonium → ADP + L-glutamine + H+ + phosphate in the cytosol. Glutamine Synthetase (EC 6.3.1.2), encoded by 1182665.3.4905_18.peg.
- L-glutamine + H2O → L-glutamate + Ammonium in the cytosol. glutaminase (EC 1.4.1.13, 1.4.7.1, 3.5.1.2, 3.5.1.38, 4.3.3.6, 6.3.4.2, 6.3.5.2, 6.3.5.4, 6.3.5.5), encoded by 1182665.3.1191.peg or 1182665.3.2271.peg.
- L-glutamate + H+ → 4-Aminobutanoate + CO2 in the cytosol. Glutamate Decarboxylase (EC 4.1.1.15), encoded by (A1SO_RS13895 or A1SO_RS03385) or (WP_000978670.1 or A1SO_RS22525 or WP_000671170.1 or WP_001295380.1).
- 2 L-glutamate + NADP+ ⇌ 2-Oxoglutarate + L-glutamine + H+ + NADPH in the cytosol. L-Glutamate:NADP+ oxidoreductase (transaminating) (EC 1.4.1.13), encoded by (A1SO_RS08440 or A1SO_RS04925) and A1SO_RS04930.
- 2-Oxoglutarate + L-glutamine + H+ + NADH → 2 L-glutamate + NAD+ in the cytosol. glutamate synthase (NADH2) (EC 1.4.1.13), encoded by 1182665.3.3252_2.peg or 1182665.3.4138_1.peg or 1182665.3.4139_2.peg.
- 1-Pyrroline-5-carboxylate + 2 H2O + NAD+ → L-glutamate + H+ + NADH in the cytosol. 1-pyrroline-5-carboxylate dehydrogenase (EC 1.5.1.12), encoded by A1SO_RS16370.
- L-Glutamate 5-semialdehyde + H2O + NAD+ → L-glutamate + 2 H+ + NADH in the cytosol. 1-pyrroline-5-carboxylate dehydrogenase (EC 1.5.1.12), encoded by A1SO_RS16370.

Genes: A1SO_RS08090, 1182665.3.3103.peg, WP_000111269.1, A1SO_RS06755, 1182665.3.4905_18.peg, A1SO_RS13895, A1SO_RS03385, WP_000978670.1, A1SO_RS22525, WP_000671170.1, WP_001295380.1, A1SO_RS08500, 1182665.3.1191.peg, 1182665.3.2271.peg, A1SO_RS08440, A1SO_RS04925, A1SO_RS04930, 1182665.3.5010.peg, 1182665.3.3252_2.peg, 1182665.3.4138_1.peg, 1182665.3.4139_2.peg, A1SO_RS16370